AGORA2 Bifidobacterium adolescentis L2 32: Pentose and glucuronate interconversions
Organism: Bifidobacterium adolescentis L2 32
14 reactions and 23 genes.

reaction | equation | compartment | EC | gene rule | PMID
D-Arabinonate hydro-lyase | D-Arabinonate ⇌ 2-Dehydro-3-deoxy-D-xylonate + H2O | cytosol | - | WP_003808217.1 | -
L-arabinose isomerase | L-arabinose ⇌ L-Ribulose | cytosol | 5.3.1.4 | WP_003809815.1 or BIFADO_RS07140 | -
GDP-L-galactose phosphorylase | phosphate + GDP-L-galactose ⇌ D-galactopyranose 1-phosphate + GDP + H+ | cytosol | - | WP_003807137.1 | -
L-Galactono-1,4-lactone:oxygen 3-oxidoreductase | L-Galactono-1,4-lactone + O2 ⇌ L-ascorbate + Hydrogen peroxide + H+ | cytosol | - | BIFADO_RS07620 | -
D-Galactono-1,4-lactone hydroxyacylhydrolase | gamma-D-Galactonolactone + H2O ⇌ D-Galactonate + H+ | cytosol | - | WP_003808945.1 | -
ATP:D-galacturonate 1-phosphotransferase | ATP + D-Galacturonate ⇌ ADP + D-Galacturonate 1-phosphate | cytosol | - | BIFADO_RS05020 | -
lacaldehyde reductase (R-propane-1,2-diol forming) | H+ + (R)-lactaldehyde + NADH ⇌ (R)-propane-1,2-diol + NAD+ | cytosol | 1.1.1.77 | WP_003808254.1 or BIFADO_RS03705 | -
ATP:D-ribulose-5-phosphate 1-phosphotransferase | ATP + D-ribulose 5-phosphate(2-) ⇌ ADP + H+ + D-Ribulose 1,5-bisphosphate | cytosol | 2.7.1.19 | WP_003808860.1 | -
L-ribulose-5-phosphate 3-epimerase | L-Ribulose 5-phosphate ⇌ L-Xylulose 5-phosphate | cytosol | 5.1.3.22, 5.-.-.- | 411481.5.1166_38.peg | -
L-ribulose-phosphate 4-epimerase | L-Ribulose 5-phosphate ⇌ D-xylulose 5-phosphate(2-) | cytosol | 5.1.3.4 | WP_003809816.1 or BIFADO_RS07145 | -
Rhamnulose-1-phosphate aldolase (xylulose-1-phosphate) | L-Xylulose 1-phosphate → Dihydroxyacetone phosphate + glycolaldehyde | cytosol | 4.1.2.19 | BIFADO_RS06565 | -
UDP galactose:undecaprenyl-phosphate galactose phosphotransferase | Undecaprenyl phosphate + UDP-D-galactose(2-) ⇌ alpha-D-Galactosyl-diphosphoundecaprenol + UMP | cytosol | - | BIFADO_RS00845 | -
UDPglucoseNAD+ oxidoreductase | H2O + 2 NAD+ + UDPglucose ⇌ 3 H+ + 2 NADH + UDP-D-glucuronate | cytosol | 1.1.1.22 | (WP_003809745.1 or WP_003810146.1) or (BIFADO_RS07800 or BIFADO_RS07000) | -
xylose isomerase | aldehydo-D-xylose ⇌ D-xylulose | cytosol | 5.3.1.5 | (BIFADO_RS03800 or WP_003808302.1) or (WP_026647255.1 or BIFADO_RS02850) | -

Genes: WP_003808217.1, WP_003809815.1, BIFADO_RS07140, WP_003807137.1, BIFADO_RS07620, WP_003808945.1, BIFADO_RS05020, WP_003808254.1, BIFADO_RS03705, WP_003808860.1, 411481.5.1166_38.peg, WP_003809816.1, BIFADO_RS07145, BIFADO_RS06565, BIFADO_RS00845, WP_003809745.1, WP_003810146.1, BIFADO_RS07800, BIFADO_RS07000, BIFADO_RS03800, WP_003808302.1, WP_026647255.1, BIFADO_RS02850